One subsystem of AGORA2 Streptococcus agalactiae MRI Z1 218, a genome-scale metabolic model of Streptococcus agalactiae MRI Z1 218, version 2.01: 9 reactions and 17 genes.

1. 6-phospho-beta-galactosidase, EC 3.2.1.85
   H2O + Lactose 6-phosphate <-> 6-Phospho-D-galactose + beta D-glucose  (cytosol)
   Genes: WP_017649748.1 or SAG0166_RS0106540

2. galactose-6-phosphate isomerase, EC 5.3.1.26
   6-Phospho-D-galactose <-> D-Tagatose 6-phosphate  (cytosol)
   Genes: (SAG0166_RS0104520 or SAG0166_RS0106510) or (SAG0166_RS0104515 or SAG0166_RS0106515)

3. 2-dehydro-3-deoxy-6-phosphogalactonate aldolase, EC 4.1.2.21
   2-Dehydro-3-deoxy-D-galactonate 6-phosphate <-> Glyceraldehyde 3-phosphate + Pyruvate  (cytosol)
   Genes: WP_000358074.1 or SAG0166_RS0109385

4. Tagatose-bisphosphate aldolase, EC 4.1.2.40
   D-Tagatose 1,6-biphosphate <-> Dihydroxyacetone phosphate + Glyceraldehyde 3-phosphate  (cytosol)
   Genes: SAG0166_RS0106525 or SAG0166_RS0104505

5. Galactokinase, EC 2.7.1.6
   ATP + D-Galactose -> ADP + D-galactopyranose 1-phosphate + H+  (cytosol)

6. Galactose-1-Phosphate Uridylyltransferase, EC 2.7.7.10, 2.7.7.64
   D-galactopyranose 1-phosphate + H+ + UTP <-> Diphosphate + UDP-D-galactose(2-)  (cytosol)
   Genes: SAG0166_RS0103950 or SAG0166_RS0107740 or WP_000978442.1

7. UDPglucose 4-Epimerase, EC 5.1.3.2
   UDPglucose <-> UDP-D-galactose(2-)  (cytosol)
   Genes: SAG0166_RS0104480 or SAG0166_RS0107745

8. UDPglucose-Hexose-1-Phosphate Uridylyltransferase, EC 2.7.7.12
   D-galactopyranose 1-phosphate + UDPglucose <-> D-Glucose 1-phosphate + UDP-D-galactose(2-)  (cytosol)

9. UTP-Glucose-1-Phosphate Uridylyltransferase, EC 2.7.7.9
   D-Glucose 1-phosphate + H+ + UTP <-> Diphosphate + UDPglucose  (cytosol)
   Genes: SAG0166_RS0102760 or galU

Genes: WP_017649748.1, SAG0166_RS0106540, WP_000358074.1, SAG0166_RS0109385, SAG0166_RS0104520, SAG0166_RS0106510, SAG0166_RS0104515, SAG0166_RS0106515, SAG0166_RS0103950, SAG0166_RS0107740, WP_000978442.1, SAG0166_RS0102760, galU, SAG0166_RS0106525, SAG0166_RS0104505, SAG0166_RS0104480, SAG0166_RS0107745

Subsystem: Galactose metabolism